A KEGG organism pathway
Organism: Burkholderia cepacia ATCC 25416 (Prokaryotes > Bacteria > Betaproteobacteria > Burkholderia)
The steps and any description are KEGG's general ones. This genome's genes are matched to them by orthology.

## Interactions and regulation (reference wiring, genes placed by orthology)
- APZ15_07265 [MMAB] activates Cob(II)alamin by binding.
- Cobamide coenzyme activates APZ15_29875 [MUT].

## Genes
- APZ15_07265: cobalamin adenosyltransferase [K00798; EC 2.5.1.17]
- APZ15_29875: methylmalonyl-CoA mutase [K01847; EC 5.4.99.2]
- APZ15_02460: 5-methyltetrahydrofolate--homocysteine methyltransferase [K00548; EC 2.1.1.13]
- APZ15_02465: methionine synthase [K00548; EC 2.1.1.13]

This pathway is Cobalamin transport and metabolism - Burkholderia cepacia ATCC 25416.
KEGG pathway bcep04980
Class: Organismal Systems > Digestive system
